One subsystem of AGORA 1.03 Peptoniphilus indolicus ATCC 29427, a genome-scale metabolic model of Peptoniphilus indolicus ATCC 29427: 7 reactions and 3 genes.

reaction | equation | compartment | EC | gene rule | PMID
Phosphoglycolate Phosphatase | 2-phosphonatoglycolate(3-) + H2O → glycolate + phosphate | cytosol | 3.1.3.18 | g.28898.CDS.327 | -
Glycolate oxidase | glycolate + O2 → glyoxylate + Hydrogen peroxide | cytosol | 1.1.3.15 | unknown gene and g.28898.CDS.38 | -
Glycolate dehydrogenase (NAD) | glyoxylate + H+ + NADH → glycolate + NAD+ | cytosol | 1.1.1.26, 1.1.1.29, 1.1.1.79 | (g.28898.CDS.1450 and g.28898.CDS.1450) or g.28898.CDS.1450 | -
Glycolate oxidase | glycolate + Ubiquinone-8 → glyoxylate + Ubiquinol-8 | cytosol | - | g.28898.CDS.38 and unknown genes | -
Glycolate Dehydrogenase (NADP) | glyoxylate + H+ + NADPH → glycolate + NADP+ | cytosol | 1.1.1.79 | g.28898.CDS.1450 and g.28898.CDS.1450 | -
Glycolate oxidase | glycolate + Menaquinone 8 → glyoxylate + Menaquinol 8 | cytosol | - | g.28898.CDS.38 and unknown genes | -
Glycolate oxidase | 2-Demethylmenaquinone 8 + glycolate → 2-Demethylmenaquinol 8 + glyoxylate | cytosol | - | g.28898.CDS.38 and unknown genes | -

Subsystem: Glyoxylate and dicarboxylate metabolism